One subsystem of KBase model GCF_000021685.1, a genome-scale metabolic model of Thermomicrobium roseum DSM 5159: 13 reactions and 11 genes.
The model file names no subsystems; reactions are grouped by the subsystem or pathway that their identifiers have in BiGG, VMH, KEGG or MetaCyc, so a group may be only a fragment of its pathway.

reaction | equation | compartment | EC | gene rule | PMID
O3-acetyl-L-serine:hydrogen-sulfide 2-amino-2-carboxyethyltransferase | H2S + O-Acetyl-L-serine → Acetate + L-Cysteine | cytosol | 2.5.1.47, 2.5.1.65 | TRD_RS06155 | -
O4-succinyl-L-homoserine:hydrogen sulfide S-(3-amino-3-carboxypropyl)transferase | H2S + O-Succinyl-L-homoserine → Succinate + Homocysteine | cytosol | 2.5.1.-, 2.5.1.48 | TRD_RS12910 and TRD_RS12250 | -
5-Methyltetrahydropteroyltri-L-glutamate:L-homocysteine S-methyltransferase | Homocysteine + 5-Methyltetrahydropteroyltri-L-glutamate ⇌ L-Methionine + Tetrahydropteroyltri-L-glutamate | cytosol | 2.1.1.14 | TRD_RS06340 | -
ATP:L-methionine S-adenosyltransferase | H2O + ATP + L-Methionine → Phosphate + PPi + S-Adenosyl-L-methionine + H+ | cytosol | 2.5.1.6 | TRD_RS04215 | -
S-adenosyl-L-methionine carboxy-lyase [(5-deoxy-5-adenosyl)(3-aminopropyl)methylsulfonium-forming] | S-Adenosyl-L-methionine + H+ → CO2 + S-Adenosylmethioninamine | cytosol | 4.1.1.50 | TRD_RS01050 | -
S-Adenosylmethioninamine:putrescine 3-aminopropyltransferase | Putrescine + S-Adenosylmethioninamine → H+ + 5-Methylthioadenosine + Spermidine | cytosol | 2.5.1.16 | TRD_RS01055 | -
S-methyl-5'-thioadenosine:phosphate S-methyl-5-thio-alpha-D-ribosyl-transferase | Phosphate + 5-Methylthioadenosine ⇌ Adenine + methylthioribose-1-phosphate | cytosol | 2.4.2.28 | TRD_RS03840 | -
5-Methylthio-5-deoxy-D-ribose-1-phosphate ketol-isomerase | methylthioribose-1-phosphate ⇌ methylthioribulose-1-phosphate | cytosol | 5.3.1.23 | TRD_RS04225 | -
S-Adenosyl-L-homocysteine hydrolase | H2O + S-Adenosyl-homocysteine ⇌ Homocysteine + Adenosine | cytosol | 3.3.1.1 | TRD_RS04220 | -
5-Methyltetrahydrofolate:L-homocysteine S-methyltransferase | Homocysteine + 5-Methyltetrahydrofolate → L-Methionine + Tetrahydrofolate | cytosol | 2.1.1.13 | - | -
Acetyl-CoA:L-homoserine O-acetyltransferase | Acetyl-CoA + L-Homoserine → CoA + O-Acetyl-L-homoserine | cytosol | 2.3.1.31 | TRD_RS01705 | -
O-acetyl-L-homoserine acetate-lyase (L-homocysteine forming) | H2S2O3 + O-Acetyl-L-homoserine + trdrd → Acetate + H+ + Sulfite + Homocysteine + trdox | cytosol | - | TRD_RS12910 and TRD_RS12250 | -
O-acetyl-L-homoserine:hydrogen sulfide S-(3-amino-3-carboxypropyl)transferase | H2S + O-Acetyl-L-homoserine → Acetate + Homocysteine | cytosol | 2.5.1.49, 4.2.99.10 | TRD_RS12910 and TRD_RS12250 | -

Genes: TRD_RS06155, TRD_RS04225, TRD_RS03840, TRD_RS12910, TRD_RS12250, TRD_RS06340, TRD_RS04215, TRD_RS01705, TRD_RS01055, TRD_RS04220, TRD_RS01050

Subsystem: Cysteine and methionine metabolism